1217716.3 (emmamglass/ProbioticsAndWomensHealth): Porphyrin and chlorophyll metabolism
Organism: Acinetobacter ursingii NIPH 706
32 reactions and 38 genes.
The model file names no subsystems; reactions are grouped by the subsystem or pathway that their identifiers have in BiGG, VMH, KEGG or MetaCyc, so a group may be only a fragment of its pathway.
Identifiers like plt:Plut_0217 are KEGG genes, often of other species, which seem to stand in for this genome's matching genes.

1. Atp-Dependent Ferredoxin:Protochlorophyllide-A 7,8-Oxidoreductase, EC 1.18.-.-, 1.3.7.7
   Protochlorophyllide + H2O + ATP + H+ <-> ADP + Chlorophyllide + Phosphate  (cytosol)
   Genes: plt:Plut_0217

2. Ferroxidase, Iron Ii:Oxygen Oxidoreductase, EC 1.16.3.1
   4 Fe2+ + O2 + 4 H+ <-> 4 fe3 + 2 H2O  (cytosol)
   Genes: lgu:LG3211_2730 or aug:URS_1683 or aug:URS_2579 or aug:URS_0692 or dvn:HQ394_11640

3. Magnesium-protoporphyrin IX chelatase, EC 6.6.1.1
   Mg + Protoporphyrin + H2O + ATP <-> Mg-protoporphyrin IX + ADP + Phosphate + 3 H+  (cytosol)
   Genes: mka:MK0192 or elq:Ga0102493_111846

4. Magnesium Protoporphyrin Ix Methyltransferase, EC 2.1.1.11
   S-Adenosyl-L-methionine + H+ + Mg-protoporphyrin IX <-> Mg-Protoporphyrin IX 13-monomethyl ester + S-Adenosyl-homocysteine  (cytosol)
   Genes: ctm:Cabther_A0890

5. S-Adenosyl-L-methionine:precorrin-3B C17-methyltransferase, EC 2.1.1.131
   Precorrin 3B + S-Adenosyl-L-methionine <-> Precorrin 4 + S-Adenosyl-homocysteine + 2 H+  (cytosol)
   Genes: lba:Lebu_0415

6. precorrin-3B C17-methyltransferase, EC 2.1.1.131
   Cobalt-precorrin 3 + S-Adenosyl-L-methionine <-> Cobalt-precorrin 4 + S-Adenosyl-homocysteine + H+  (cytosol)
   Genes: lba:Lebu_0415

7. Uroporphyrinogen Methyltransferase, EC 2.1.1.107
   2 S-Adenosyl-L-methionine + UroporphyrinogenIII <-> 2 S-Adenosyl-homocysteine + H+ + Precorrin 2  (cytosol)
   Genes: fmy:HO273_02705 or aug:URS_2046

8. S-Adenosyl-L-Methionine:Cobalt-Precorrin-5B (C1)-Methyltransferase, EC 2.1.1.195
   Cobalt-precorrin 5B + S-Adenosyl-L-methionine <-> Cobalt-precorrin 6 + S-Adenosyl-homocysteine + H+  (cytosol)
   Genes: pth:PTH_0951 or fpra:CG447_11805 or fpa:FPR_29210

9. S-Adenosyl-L-methionine:uroporphyrin-III C-methyltransferase, EC 1.3.1.76
   Precorrin 2 + NAD <-> Sirohydrochlorin + NADH + 2 H+  (cytosol)
   Genes: fmy:HO273_02705 or aug:URS_2046

10. Sirohydrochlorin Ferrochelatase, EC 4.99.1.4
   Sirohydrochlorin + Fe2+ <-> Siroheme + 2 H+  (cytosol)
   Genes: fmy:HO273_02705 or aug:URS_2046

11. Anaerobic Cobalt Chelatase, EC 4.99.1.3
   Co2+ + Sirohydrochlorin <-> Cobalt-precorrin 2 + 2 H+  (cytosol)
   Genes: kal:KALB_1452

12. Hydrogenobyrinic-Acid-A,C-Diamide:Cobalt Cobalt-Ligase (Adp-Forming), EC 6.6.1.2
   Co2+ + Hydrogenobyrinate diamide + H2O + ATP <-> Cob(II)yrinate diamide + ADP + Phosphate + 5 H+  (cytosol)
   Genes: sfa:Sfla_3028

13. RXN-10642, EC 4.1.1.37
   UroporphyrinogenI + 4 H+ -> CoproporphyrinogenI + 4 CO2  (cytosol)
   Genes: aug:URS_2251

14. ATP:cobinamide Cobeta-adenosyltransferase, EC 2.5.1.17
   Cobinamide + ATP <-> Adenosyl cobinamide + Triphosphate  (cytosol)
   Genes: tto:Thethe_02117 or aug:URS_1593

15. ATP:cob(I)yrinic acid-a,c-diamide Cobeta-adenosyltransferase, EC 2.5.1.17
   Cob(I)yrinate diamide + ATP <-> Adenosyl cobyrinate diamide + Triphosphate  (cytosol)
   Genes: tto:Thethe_02117 or aug:URS_1593

16. Atp:Cob(I)Alamin Co-Beta-Adenosyltransferase, EC 2.5.1.17
   Cbl + ATP <-> Calomide + Triphosphate  (cytosol)
   Genes: tto:Thethe_02117 or aug:URS_1593

17. Cobs, EC 2.7.8.26
   alpha-Ribazole + Adenosylcobinamide-GDP <-> H+ + GMP + Calomide  (cytosol)
   Genes: aug:URS_2704

18. adenosylcobyric acid synthase (glutamine-hydrolysing), EC 6.3.5.10
   4 H2O + 4 ATP + 4 L-Glutamine + Adenosyl cobyrinate diamide <-> Adenosylcobyric acid + 4 ADP + 4 Phosphate + 4 L-Glutamate + 4 H+  (cytosol)
   Genes: aug:URS_1943

19. rxn04413, EC 2.7.1.156
   GTP + Adenosyl cobinamide <-> Adenosyl cobinamide phosphate + GDP + H+  (cytosol)
   Genes: aug:URS_2701

20. Adenosyl cobinamide phosphate guanyltransferase, EC 2.7.7.62
   GTP + Adenosyl cobinamide phosphate <-> Adenosylcobinamide-GDP + PPi  (cytosol)
   Genes: aug:URS_2701

21. Adenosyl cobinamide kinase, EC 2.7.1.156
   Adenosyl cobinamide + ATP <-> Adenosyl cobinamide phosphate + ADP + H+  (cytosol)
   Genes: aug:URS_2701

22. CobT, EC 2.4.2.21
   Dimethylbenzimidazole + Nicotinate ribonucleotide <-> alpha-Ribazole 5'-phosphate + H+ + Niacin  (cytosol)
   Genes: bpsa:BBU_1201 or aug:URS_2702

23. alpha-ribazole 5-phosphate phosphatase, EC 3.1.3.73
   H2O + alpha-Ribazole 5'-phosphate -> alpha-Ribazole + Phosphate  (cytosol)
   Genes: aug:URS_2703 or kre:GWK63_00375

24. (S)-4-Amino-5-oxopentanoate 4,5-aminomutase, EC 5.4.3.8
   L-Glutamate1-semialdehyde <-> 5-Aminolevulinate  (cytosol)
   Genes: snr:SNOUR_37845 or aug:URS_3061 or nah:F5544_08375

25. 5-Aminolevulinate hydro-lyase(adding 5-aminolevulinate and, EC 4.2.1.24
   2 5-Aminolevulinate -> Porphobilinogen + 2 H2O + H+  (cytosol)
   Genes: aug:URS_1757

26. (4-[2-carboxyethyl]-3-[carboxymethyl]pyrrol-2-yl)methyltransferase (hydrolysing), EC 2.5.1.61, 4.3.1.8
   H2O + 4 Porphobilinogen -> Hydroxymethylbilane + 4 NH3  (cytosol)
   Genes: aug:URS_0734

27. Hydroxymethylbilane hydro-lyase(cyclizing), EC 4.2.1.75
   Hydroxymethylbilane <-> H2O + UroporphyrinogenIII  (cytosol)
   Genes: aug:URS_0733

28. Uroporphyrinogen Iii Decarboxylase, EC 4.1.1.37
   UroporphyrinogenIII + 4 H+ -> CoproporphyrinogenIII + 4 CO2  (cytosol)
   Genes: aug:URS_2251

29. Coproporphyrinogen Iii Oxidase, EC 1.3.3.3
   O2 + 2 H+ + CoproporphyrinogenIII -> ProtoporphyrinogenIX + 2 H2O + 2 CO2  (cytosol)
   Genes: aug:URS_0621

30. Coproporphyrinogen-Iii:S-Adenosyl-L-Methionine Oxidoreductase(Decarboxylating), EC 1.3.98.3, 1.3.99.22
   2 S-Adenosyl-L-methionine + CoproporphyrinogenIII <-> 2 CO2 + 2 L-Methionine + ProtoporphyrinogenIX + 2 5'-Deoxyadenosine  (cytosol)
   Genes: aug:URS_1225 or bhan:CGC63_04135

31. FCLT, EC 4.99.1.1
   Protoporphyrin + Fe2+ <-> Heme + 2 H+  (cytosol)
   Genes: aug:URS_1467

32. Heme O Biosynthesis, EC 2.5.1.-
   H2O + Heme + Farnesyldiphosphate <-> hemeO + PPi + H+  (cytosol)
   Genes: aug:URS_2969